Fatty acid metabolism - Candidatus Formimonas warabiya
KEGG pathway fwa01212
Organism: Candidatus Formimonas warabiya (Prokaryotes > Bacteria > Clostridia > Formimonas)
Derived from the reference map by orthology, which does not show that the pathway is active here.
Class: Pathway map

[Fatty acid biosynthesis, elongation (module M00083, complete in this genome)]
1) Acetyl-[acyl-carrier protein] + Malonyl-[acyl-carrier protein] => Acetoacetyl-[acp]. Acetyl-[acyl-carrier protein] + Malonyl-[acyl-carrier protein] <=> Acetoacetyl-[acp] + CO2 + Acyl-carrier protein (R04355, EC 2.3.1.179). Catalysed by 3-oxoacyl-[acyl-carrier-protein] synthase II: DCMF_07560.
2) Acetoacetyl-[acp] => (3R)-3-Hydroxybutanoyl-[acyl-carrier protein]. (3R)-3-Hydroxybutanoyl-[acyl-carrier protein] + NADP+ <=> Acetoacetyl-[acp] + NADPH + H+ (R04533, EC 1.1.1.100). Catalysed by 3-oxoacyl-[acyl-carrier protein] reductase: DCMF_02380, DCMF_07575, DCMF_25180, DCMF_25215, DCMF_27075.
3) (3R)-3-Hydroxybutanoyl-[acyl-carrier protein] => But-2-enoyl-[acyl-carrier protein]. (3R)-3-Hydroxybutanoyl-[acyl-carrier protein] <=> But-2-enoyl-[acyl-carrier protein] + H2O (R04428, EC 4.2.1.59). Catalysed by 3-hydroxyacyl-[acyl-carrier-protein] dehydratase: DCMF_15205.
4) But-2-enoyl-[acyl-carrier protein] => Butyryl-[acp]. Butyryl-[acp] + NAD+ <=> But-2-enoyl-[acyl-carrier protein] + NADH + H+ (R04429, EC 1.3.1.9). Catalysed by enoyl-[acyl-carrier protein] reductase II: DCMF_07585.
5) Butyryl-[acp] + Malonyl-[acyl-carrier protein] => 3-Oxohexanoyl-[acp]. Butyryl-[acp] + Malonyl-[acyl-carrier protein] <=> 3-Oxohexanoyl-[acp] + CO2 + Acyl-carrier protein (R04952, EC 2.3.1.179). Catalysed by 3-oxoacyl-[acyl-carrier-protein] synthase II: DCMF_07560.
6) 3-Oxohexanoyl-[acp] => (3R)-3-Hydroxyhexanoyl-[acyl-carrier protein]. (3R)-3-Hydroxyhexanoyl-[acyl-carrier protein] + NADP+ <=> 3-Oxohexanoyl-[acp] + NADPH + H+ (R04953, EC 1.1.1.100). Catalysed by 3-oxoacyl-[acyl-carrier protein] reductase: DCMF_02380, DCMF_07575, DCMF_25180, DCMF_25215, DCMF_27075.
7) (3R)-3-Hydroxyhexanoyl-[acyl-carrier protein] => trans-Hex-2-enoyl-[acp]. (3R)-3-Hydroxyhexanoyl-[acyl-carrier protein] <=> trans-Hex-2-enoyl-[acp] + H2O (R04954, EC 4.2.1.59). Catalysed by 3-hydroxyacyl-[acyl-carrier-protein] dehydratase: DCMF_15205.
8) trans-Hex-2-enoyl-[acp] => Hexanoyl-[acp]. Hexanoyl-[acp] + NAD+ <=> trans-Hex-2-enoyl-[acp] + NADH + H+ (R04955, EC 1.3.1.9). Catalysed by enoyl-[acyl-carrier protein] reductase II: DCMF_07585.
9) Hexanoyl-[acp] + Malonyl-[acyl-carrier protein] => 3-Oxooctanoyl-[acp]. Hexanoyl-[acp] + Malonyl-[acyl-carrier protein] <=> 3-Oxooctanoyl-[acp] + CO2 + Acyl-carrier protein (R04957, EC 2.3.1.179). Catalysed by 3-oxoacyl-[acyl-carrier-protein] synthase II: DCMF_07560.
10) 3-Oxooctanoyl-[acp] => (3R)-3-Hydroxyoctanoyl-[acyl-carrier protein]. (3R)-3-Hydroxyoctanoyl-[acyl-carrier protein] + NADP+ <=> 3-Oxooctanoyl-[acp] + NADPH + H+ (R04536, EC 1.1.1.100). Catalysed by 3-oxoacyl-[acyl-carrier protein] reductase: DCMF_02380, DCMF_07575, DCMF_25180, DCMF_25215, DCMF_27075.
11) (3R)-3-Hydroxyoctanoyl-[acyl-carrier protein] => trans-Oct-2-enoyl-[acp]. (3R)-3-Hydroxyoctanoyl-[acyl-carrier protein] <=> trans-Oct-2-enoyl-[acp] + H2O (R04537, EC 4.2.1.59). Catalysed by 3-hydroxyacyl-[acyl-carrier-protein] dehydratase: DCMF_15205.
12) trans-Oct-2-enoyl-[acp] => Octanoyl-[acp]. Octanoyl-[acp] + NAD+ <=> trans-Oct-2-enoyl-[acp] + NADH + H+ (R04958, EC 1.3.1.9). Catalysed by enoyl-[acyl-carrier protein] reductase II: DCMF_07585.
13) Octanoyl-[acp] + Malonyl-[acyl-carrier protein] => 3-Oxodecanoyl-[acp]. Octanoyl-[acp] + Malonyl-[acyl-carrier protein] <=> 3-Oxodecanoyl-[acp] + CO2 + Acyl-carrier protein (R04960, EC 2.3.1.179). Catalysed by 3-oxoacyl-[acyl-carrier-protein] synthase II: DCMF_07560.
14) 3-Oxodecanoyl-[acp] => (3R)-3-Hydroxydecanoyl-[acyl-carrier protein]. (3R)-3-Hydroxydecanoyl-[acyl-carrier protein] + NADP+ <=> 3-Oxodecanoyl-[acp] + NADPH (R04534, EC 1.1.1.100). Catalysed by 3-oxoacyl-[acyl-carrier protein] reductase: DCMF_02380, DCMF_07575, DCMF_25180, DCMF_25215, DCMF_27075.
15) (3R)-3-Hydroxydecanoyl-[acyl-carrier protein] => trans-Dec-2-enoyl-[acp]. (3R)-3-Hydroxydecanoyl-[acyl-carrier protein] <=> trans-Dec-2-enoyl-[acp] + H2O (R04535, EC 4.2.1.59). Catalysed by 3-hydroxyacyl-[acyl-carrier-protein] dehydratase: DCMF_15205.
16) trans-Dec-2-enoyl-[acp] => Decanoyl-[acp]. Decanoyl-[acp] + NAD+ <=> trans-Dec-2-enoyl-[acp] + NADH + H+ (R04961, EC 1.3.1.9). Catalysed by enoyl-[acyl-carrier protein] reductase II: DCMF_07585.
17) Decanoyl-[acp] + Malonyl-[acyl-carrier protein] => 3-Oxododecanoyl-[acp]. Decanoyl-[acp] + Malonyl-[acyl-carrier protein] <=> 3-Oxododecanoyl-[acp] + CO2 + Acyl-carrier protein (R04963, EC 2.3.1.179). Catalysed by 3-oxoacyl-[acyl-carrier-protein] synthase II: DCMF_07560.
18) 3-Oxododecanoyl-[acp] => (3R)-3-Hydroxydodecanoyl-[acyl-carrier protein]. (3R)-3-Hydroxydodecanoyl-[acyl-carrier protein] + NADP+ <=> 3-Oxododecanoyl-[acp] + NADPH + H+ (R04964, EC 1.1.1.100). Catalysed by 3-oxoacyl-[acyl-carrier protein] reductase: DCMF_02380, DCMF_07575, DCMF_25180, DCMF_25215, DCMF_27075.
19) (3R)-3-Hydroxydodecanoyl-[acyl-carrier protein] => trans-Dodec-2-enoyl-[acp]. (3R)-3-Hydroxydodecanoyl-[acyl-carrier protein] <=> trans-Dodec-2-enoyl-[acp] + H2O (R04965, EC 4.2.1.59). Catalysed by 3-hydroxyacyl-[acyl-carrier-protein] dehydratase: DCMF_15205.
20) trans-Dodec-2-enoyl-[acp] => Dodecanoyl-[acyl-carrier protein]. Dodecanoyl-[acyl-carrier protein] + NAD+ <=> trans-Dodec-2-enoyl-[acp] + NADH + H+ (R04724, EC 1.3.1.9). Catalysed by enoyl-[acyl-carrier protein] reductase II: DCMF_07585.
21) Dodecanoyl-[acyl-carrier protein] + Malonyl-[acyl-carrier protein] => 3-Oxotetradecanoyl-[acp]. Dodecanoyl-[acyl-carrier protein] + Malonyl-[acyl-carrier protein] <=> 3-Oxotetradecanoyl-[acp] + CO2 + Acyl-carrier protein (R04726, EC 2.3.1.179). Catalysed by 3-oxoacyl-[acyl-carrier-protein] synthase II: DCMF_07560.
22) 3-Oxotetradecanoyl-[acp] => (3R)-3-Hydroxytetradecanoyl-[acyl-carrier protein]. (3R)-3-Hydroxytetradecanoyl-[acyl-carrier protein] + NADP+ <=> 3-Oxotetradecanoyl-[acp] + NADPH + H+ (R04566, EC 1.1.1.100). Catalysed by 3-oxoacyl-[acyl-carrier protein] reductase: DCMF_02380, DCMF_07575, DCMF_25180, DCMF_25215, DCMF_27075.
23) (3R)-3-Hydroxytetradecanoyl-[acyl-carrier protein] => trans-Tetradec-2-enoyl-[acp]. (3R)-3-Hydroxytetradecanoyl-[acyl-carrier protein] <=> trans-Tetradec-2-enoyl-[acp] + H2O (R04568, EC 4.2.1.59). Catalysed by 3-hydroxyacyl-[acyl-carrier-protein] dehydratase: DCMF_15205.
24) trans-Tetradec-2-enoyl-[acp] => Tetradecanoyl-[acp]. Tetradecanoyl-[acp] + NAD+ <=> trans-Tetradec-2-enoyl-[acp] + NADH + H+ (R04966, EC 1.3.1.9). Catalysed by enoyl-[acyl-carrier protein] reductase II: DCMF_07585.
25) Tetradecanoyl-[acp] + Malonyl-[acyl-carrier protein] => 3-Oxohexadecanoyl-[acp]. Tetradecanoyl-[acp] + Malonyl-[acyl-carrier protein] <=> 3-Oxohexadecanoyl-[acp] + CO2 + Acyl-carrier protein (R04968, EC 2.3.1.179). Catalysed by 3-oxoacyl-[acyl-carrier-protein] synthase II: DCMF_07560.
26) 3-Oxohexadecanoyl-[acp] => (3R)-3-Hydroxypalmitoyl-[acyl-carrier protein]. (3R)-3-Hydroxypalmitoyl-[acyl-carrier protein] + NADP+ <=> 3-Oxohexadecanoyl-[acp] + NADPH + H+ (R04543, EC 1.1.1.100). Catalysed by 3-oxoacyl-[acyl-carrier protein] reductase: DCMF_02380, DCMF_07575, DCMF_25180, DCMF_25215, DCMF_27075.
27) (3R)-3-Hydroxypalmitoyl-[acyl-carrier protein] => trans-Hexadec-2-enoyl-[acp]. (3R)-3-Hydroxypalmitoyl-[acyl-carrier protein] <=> trans-Hexadec-2-enoyl-[acp] + H2O (R04544, EC 4.2.1.59). Catalysed by 3-hydroxyacyl-[acyl-carrier-protein] dehydratase: DCMF_15205.
28) trans-Hexadec-2-enoyl-[acp] => Hexadecanoyl-[acp]. Hexadecanoyl-[acp] + NAD+ <=> trans-Hexadec-2-enoyl-[acp] + NADH + H+ (R04969, EC 1.3.1.9). Catalysed by enoyl-[acyl-carrier protein] reductase II: DCMF_07585.

[Fatty acid biosynthesis, initiation (module M00082, partly present)]
1) Acetyl-CoA => Malonyl-CoA. ATP + Acetyl-CoA + HCO3- <=> ADP + Orthophosphate + Malonyl-CoA (R00742, EC 6.4.1.2). Catalysed by acetyl-CoA carboxylase biotin carboxyl carrier protein: DCMF_06355.
2) Malonyl-CoA => Malonyl-[acyl-carrier protein]. Malonyl-CoA + Acyl-carrier protein <=> CoA + Malonyl-[acyl-carrier protein] (R01626, EC 2.3.1.39). Catalysed by [acyl-carrier-protein] S-malonyltransferase: DCMF_07580.
3) From the substrate of step 1: Acetyl-CoA => Acetyl-[acyl-carrier protein]. Reaction R01624. No gene is listed for this step.
4) Acetyl-[acyl-carrier protein] + Malonyl-[acyl-carrier protein] => Acetoacetyl-[acp]. Reaction R04355 (DCMF_07560), as in step 1 of module M00083.
  Alternative to steps 3-4: Acetyl-CoA + Malonyl-[acyl-carrier protein] => Acetoacetyl-[acp]. Acetyl-CoA + Malonyl-[acyl-carrier protein] <=> Acetoacetyl-[acp] + CoA + CO2 (R10707, EC 2.3.1.180). Catalysed by 3-oxoacyl-[acyl-carrier-protein] synthase III: DCMF_07590.

[Further reactions]
  Hexanoyl-CoA => trans-Hex-2-enoyl-CoA. Hexanoyl-CoA + FAD <=> trans-Hex-2-enoyl-CoA + FADH2 (R04751, EC 1.3.8.1). Catalysed by butyryl-CoA dehydrogenase: DCMF_24525, DCMF_27835.
  3-Oxohexanoyl-CoA <=> Butanoyl-CoA + Acetyl-CoA. Acetyl-CoA + Butanoyl-CoA <=> CoA + 3-Oxohexanoyl-CoA (R01177, EC 2.3.1.9). Catalysed by acetyl-CoA C-acetyltransferase: DCMF_06335, DCMF_17470, DCMF_19255, DCMF_21020, DCMF_26170, DCMF_27905.
  Butanoyl-CoA <=> Crotonoyl-CoA. Butanoyl-CoA + FAD <=> FADH2 + Crotonoyl-CoA (R01175, EC 1.3.8.1). Catalysed by butyryl-CoA dehydrogenase: DCMF_24525, DCMF_27835.
  Acetoacetyl-CoA <=> Acetyl-CoA. 2 Acetyl-CoA <=> CoA + Acetoacetyl-CoA (R00238, EC 2.3.1.9). Catalysed by acetyl-CoA C-acetyltransferase: DCMF_06335, DCMF_17470, DCMF_19255, DCMF_21020, DCMF_26170, DCMF_27905.
  Hexadecanoic acid => Palmitoyl-CoA. ATP + Hexadecanoic acid + CoA <=> AMP + Palmitoyl-CoA + Diphosphate (R01280, EC 6.2.1.3). Catalysed by long-chain-fatty-acid---CoA ligase: DCMF_03050, DCMF_20590.
  Hexadecanoyl-[acp] => 3-Oxostearoyl-[acp]. Hexadecanoyl-[acp] + Malonyl-[acyl-carrier protein] <=> 3-Oxostearoyl-[acp] + Acyl-carrier protein + CO2 (R07762, EC 2.3.1.179). Catalysed by 3-oxoacyl-[acyl-carrier-protein] synthase II: DCMF_07560.
  3-Oxostearoyl-[acp] => (3R)-3-Hydroxyoctadecanoyl-[acyl-carrier protein]. 3-Oxostearoyl-[acp] + NADPH + H+ <=> (3R)-3-Hydroxyoctadecanoyl-[acyl-carrier protein] + NADP+ (R07763, EC 1.1.1.100). Catalysed by 3-oxoacyl-[acyl-carrier protein] reductase: DCMF_02380, DCMF_07575, DCMF_25180, DCMF_25215, DCMF_27075.
  (3R)-3-Hydroxyoctadecanoyl-[acyl-carrier protein] => (2E)-Octadecenoyl-[acp]. (3R)-3-Hydroxyoctadecanoyl-[acyl-carrier protein] <=> (2E)-Octadecenoyl-[acp] + H2O (R07764, EC 2.3.1.-, 4.2.1.-). Catalysed by 3-hydroxyacyl-[acyl-carrier-protein] dehydratase: DCMF_15205.
  (2E)-Octadecenoyl-[acp] => Octadecanoyl-[acyl-carrier protein]. (2E)-Octadecenoyl-[acp] + NADH + H+ <=> Octadecanoyl-[acyl-carrier protein] + NAD+ (R07765, EC 1.3.1.9). Catalysed by enoyl-[acyl-carrier protein] reductase II: DCMF_07585.

[Modules complete in this genome]
  beta-Oxidation, acyl-CoA synthesis (M00086)
  Fatty acid biosynthesis, elongation (M00083)
